Purine and Pyrimidine Biosynthesis in an organism or community that the file does not name
Subsystem of E. coli iJR904 (bioasp/meneco-pp), a genome-scale metabolic model of an organism or community that the file does not name. It holds 19 reactions.
The model file names no subsystems; reactions are grouped by the subsystem or pathway that their identifiers have in BiGG, VMH, KEGG or MetaCyc, so a group may be only a fragment of its pathway.

- (S)-2-[5-Amino-1-(5-phospho-D-ribosyl)imidazole-4-carboxamido]succinate ⇌ 5-Amino-1-(5-Phospho-D-ribosyl)imidazole-4-carboxamide + Fumarate in the cytosol. Adenylosuccinate lyase (EC 4.3.2.2), no gene assigned.
- 10-Formyltetrahydrofolate + 5-Amino-1-(5-Phospho-D-ribosyl)imidazole-4-carboxamide ⇌ 5,6,7,8-Tetrahydrofolate + 5-Formamido-1-(5-phospho-D-ribosyl)imidazole-4-carboxamide in the cytosol. Phosphoribosylaminoimidazolecarboxamide formyltransferase (EC 2.1.2.3), no gene assigned.
- H2O + IMP C10H11N4O8P ⇌ 5-Formamido-1-(5-phospho-D-ribosyl)imidazole-4-carboxamide in the cytosol. IMP cyclohydrolase (EC 2.1.2.3, 3.5.4.10), no gene assigned.
- N6-(1,2-Dicarboxyethyl)-AMP ⇌ Fumarate + AMP C10H12N5O7P in the cytosol. Adenylsuccinate lyase (EC 4.3.2.2), no gene assigned.
- asp-L + Carbamoyl phosphate → H+ + Phosphate + N-Carbamoyl-L-aspartate in the cytosol. Aspartate carbamoyltransferase (EC 2.1.3.2), no gene assigned.
- ATP C10H12N5O13P3 + gln-L + H2O + UTP C9H11N2O15P3 → ADP C10H12N5O10P2 + 2 H+ + glu-L + CTP C9H12N3O14P3 + Phosphate in the cytosol. CTP synthase (glutamine) (EC 6.3.4.2), no gene assigned.
- (S)-Dihydroorotate + Ubiquinone-8 → Orotate C5H3N2O4 + Ubiquinol-8 in the cytosol. Dihydoorotic acid dehydrogenase (quinone8), no gene assigned.
- Orotidine 5'-phosphate + Diphosphate ⇌ Orotate C5H3N2O4 + 5-Phospho-alpha-D-ribose 1-diphosphate in the cytosol. Orotate phosphoribosyltransferase (EC 2.4.2.10), no gene assigned.
- gln-L + H2O + 5-Phospho-alpha-D-ribose 1-diphosphate → glu-L + Diphosphate + 5-Phospho-beta-D-ribosylamine in the cytosol. Glutamine phosphoribosyldiphosphate amidotransferase (EC 2.4.2.14), no gene assigned.
- ATP C10H12N5O13P3 + Glycine + 5-Phospho-beta-D-ribosylamine ⇌ ADP C10H12N5O10P2 + H+ + N1-(5-Phospho-D-ribosyl)glycinamide + Phosphate in the cytosol. Phosphoribosylglycinamide synthase (EC 6.3.4.13), no gene assigned.
- (S)-Dihydroorotate + Menaquinone 8 → Menaquinol 8 + Orotate C5H3N2O4 in the cytosol. Dihydroorotic acid (menaquinone-8), no gene assigned.
- H+ + Orotidine 5'-phosphate → CO2 + UMP C9H11N2O9P in the cytosol. Orotidine-5'-phosphate decarboxylase (EC 4.1.1.23), no gene assigned.
- ATP C10H12N5O13P3 + N2-Formyl-N1-(5-phospho-D-ribosyl)glycinamide + gln-L + H2O → ADP C10H12N5O10P2 + H+ + glu-L + Phosphate + 2-(Formamido)-N1-(5-phospho-D-ribosyl)acetamidine in the cytosol. Phosphoribosylformylglycinamidine synthase (EC 6.3.5.3), no gene assigned.
- ATP C10H12N5O13P3 + 2-(Formamido)-N1-(5-phospho-D-ribosyl)acetamidine → ADP C10H12N5O10P2 + 2 H+ + Phosphate + 5-amino-1-(5-phospho-D-ribosyl)imidazole in the cytosol. Phosphoribosylaminoimidazole synthase (EC 6.3.3.1), no gene assigned.
- 5-amino-1-(5-phospho-D-ribosyl)imidazole + ATP C10H12N5O13P3 + Bicarbonate → ADP C10H12N5O10P2 + H+ + Phosphate + 5-phosphoribosyl-5-carboxyaminoimidazole in the cytosol. Phosphoribosylaminoimidazole carboxylase (EC 6.3.4.18), no gene assigned.
- asp-L + GTP C10H12N5O14P3 + IMP C10H11N4O8P → 2 H+ + Phosphate + N6-(1,2-Dicarboxyethyl)-AMP + GDP C10H12N5O11P2 in the cytosol. Adenylosuccinate synthase (EC 6.3.4.4), no gene assigned.
- GMP C10H12N5O8P + 2 H+ + NADPH → IMP C10H11N4O8P + NADP+ + Ammonium in the cytosol. GMP reductase (EC 1.7.1.7), no gene assigned.
- H2O + IMP C10H11N4O8P + NAD+ → H+ + Xanthosine 5'-phosphate + NADH in the cytosol. IMP dehydrogenase (EC 1.1.1.205), no gene assigned.
- ATP C10H12N5O13P3 + gln-L + H2O + Xanthosine 5'-phosphate → 2 H+ + GMP C10H12N5O8P + glu-L + Diphosphate + AMP C10H12N5O7P in the cytosol. GMP synthase (EC 6.3.5.2), no gene assigned.